One subsystem of (iAF692.split)-(conset1)-(minset1)-(8.0) (SystemsBioinformatics/cbmpy), a genome-scale metabolic model of an organism or community that the file does not name: 58 reactions and 83 genes.
The model file names no subsystems; reactions are grouped by the subsystem or pathway that their identifiers have in BiGG, VMH, KEGG or MetaCyc, so a group may be only a fragment of its pathway.

- Methane [extracellular space] <=> Methane [cytosol]. CH4t, no gene assigned.
- Folate [extracellular space] + H+ [extracellular space] <=> Folate [cytosol] + H+ [cytosol]. Folate transport via proton simport, no gene assigned.
- Dimethyl sulfide [extracellular space] <=> Dimethyl sulfide [cytosol]. DMSt, no gene assigned.
- H2O [cytosol] + Diphosphate [cytosol] => H+ [extracellular space] + 2 Phosphate [cytosol]. PPA 1 (EC 3.6.1.1), encoded by Mbar_A0186 or Mbar_A0187.
- L-Glutamate [extracellular space] + H+ [extracellular space] <=> L-Glutamate [cytosol] + H+ [cytosol]. L glutamate transport via proton symport reversible, no gene assigned.
- 4-Aminobenzoate [extracellular space] + H+ [extracellular space] <=> 4-Aminobenzoate [cytosol] + H+ [cytosol]. 4-Aminobenzoate transport via symport, no gene assigned.
- ATP [cytosol] + H2O [cytosol] + Zinc [extracellular space] => ADP [cytosol] + H+ [cytosol] + Phosphate [cytosol] + Zinc [cytosol]. Zinc transport via ABC system (EC 3.6.3.5), encoded by Mbar_A0995 and Mbar_A0993 and Mbar_A0996.
- Ethanolamine [extracellular space] + H+ [extracellular space] <=> Ethanolamine [cytosol] + H+ [cytosol]. Ethanolamine transport inout via proton symport, encoded by Mbar_A0847 or Mbar_A0848.
- H+ [extracellular space] + L-Isoleucine [extracellular space] <=> H+ [cytosol] + L-Isoleucine [cytosol]. L isoleucine reversible transport via proton symport, encoded by Mbar_A2616 and Mbar_A2617.
- H2 [cytosol] <=> H2 [extracellular space]. Hydrogen transport, no gene assigned.
- Methanethiol [extracellular space] <=> Methanethiol [cytosol]. Methanethiol diffusion, no gene assigned.
- ATP [cytosol] + H2O [cytosol] + Thiosulfate [extracellular space] => ADP [cytosol] + H+ [cytosol] + Phosphate [cytosol] + Thiosulfate [cytosol]. Thiosulfate transport via ABC system (EC 3.6.3.25), encoded by (Mbar_A1556 or Mbar_A1305) and (Mbar_A1557 or Mbar_A2559 or Mbar_A1306) and (Mbar_A1558 or Mbar_A1307 or Mbar_A2560) and Mbar_A1559.
- H+ [extracellular space] + Sulfate [extracellular space] => H+ [cytosol] + Sulfate [cytosol]. Sulfate transport in via proton symport, encoded by Mbar_A2518.
- H+ [extracellular space] + Phenylacetic acid [extracellular space] <=> H+ [cytosol] + Phenylacetic acid [cytosol]. PACt2r, no gene assigned.
- Sulfur [extracellular space] <=> Sulfur [cytosol]. Sulfur diffusion, no gene assigned.
- ATP [cytosol] + Fe2+ [extracellular space] + H2O [cytosol] => ADP [cytosol] + Fe2+ [cytosol] + H+ [cytosol] + Phosphate [cytosol]. Iron (II) transport via ABC system, encoded by Mbar_A0589 or Mbar_A1452.
- ATP [cytosol] + H2O [cytosol] + L-Proline [extracellular space] => ADP [cytosol] + H+ [cytosol] + Phosphate [cytosol] + L-Proline [cytosol]. L-proline transport via ABC system, encoded by Mbar_A2378 and Mbar_A2376 and Mbar_A2377.
- H+ [extracellular space] + Mma c [extracellular space] <=> H+ [cytosol] + Mma c [cytosol]. MMAt, encoded by Mbar_A0847 or Mbar_A0848.
- R Acetoin [extracellular space] + H+ [extracellular space] <=> R Acetoin [cytosol] + H+ [cytosol]. ACTNt2r, no gene assigned.
- Nitrogen [extracellular space] <=> Nitrogen [cytosol]. N2tr, no gene assigned.
- H+ [extracellular space] + Riboflavin [extracellular space] => H+ [cytosol] + Riboflavin [cytosol]. Riboflavin transport in via proton symport, no gene assigned.
- Unknown riboflavin degradation product [extracellular space] <=> Unknown riboflavin degradation product [cytosol]. UNK RBFDEGt, no gene assigned.
- ATP [cytosol] + Cob(I)alamin-HBI [extracellular space] + H2O [cytosol] => ADP [cytosol] + Cob(I)alamin-HBI [cytosol] + H+ [cytosol] + Phosphate [cytosol]. CBL1HBIabc, no gene assigned.
- ATP [cytosol] + H2O [cytosol] + Phosphate [extracellular space] => ADP [cytosol] + H+ [cytosol] + 2 Phosphate [cytosol]. Phosphate transport via ABC system (EC 3.6.3.27), encoded by Mbar_A1778 and Mbar_A1781 and Mbar_A1779 and Mbar_A1780.
- Chloride [extracellular space] <=> Chloride [cytosol]. Major Facilitator(MFS) TCDB:2.A.1.14.6, encoded by Mbar_A1823 or Mbar_A2221.
- ATP [cytosol] + 2 Citrate [extracellular space] + Fe3+ [extracellular space] + H2O [cytosol] => ADP [cytosol] + 2 Citrate [cytosol] + Fe3+ [cytosol] + H+ [cytosol] + Phosphate [cytosol]. Iron  III  dicitrate transport via ABC system, encoded by Mbar_A1869 and (Mbar_A0466 or Mbar_A1871) and Mbar_A1868 and (Mbar_A1870 or Mbar_A0467) and (Mbar_A0465 or Mbar_A1872).
- H+ [extracellular space] + L-Leucine [extracellular space] <=> H+ [cytosol] + L-Leucine [cytosol]. L leucine reversible transport via proton symport, encoded by Mbar_A2616 and Mbar_A2617.
- ATP [cytosol] + H2O [cytosol] + Potassium [extracellular space] + Sodium [cytosol] => ADP [cytosol] + H+ [cytosol] + Potassium [cytosol] + Sodium [extracellular space] + Phosphate [cytosol]. NaKt 1 (EC 3.6.3.9), encoded by Mbar_A1053.
- H+ [extracellular space] + Potassium [extracellular space] <=> H+ [cytosol] + Potassium [cytosol]. Potassium reversible transport  via proton symport, encoded by Mbar_A0669 or Mbar_A1651 or (Mbar_A3423 and Mbar_A3429).
- ATP [cytosol] + H2O [cytosol] + Sulfate [extracellular space] => ADP [cytosol] + H+ [cytosol] + Phosphate [cytosol] + Sulfate [cytosol]. Sulfate transport via ABC system (EC 3.6.3.25), encoded by (Mbar_A1556 or Mbar_A1305) and (Mbar_A1557 or Mbar_A2559 or Mbar_A1306) and (Mbar_A1558 or Mbar_A1307 or Mbar_A2560) and Mbar_A1559.
- ATP [cytosol] + Cobinamide [extracellular space] + H2O [cytosol] => ADP [cytosol] + Cobinamide [cytosol] + H+ [cytosol] + Phosphate [cytosol]. CBIabc (EC 3.6.3.33), no gene assigned.
- (S)-2-Acetolactate [extracellular space] + H+ [extracellular space] <=> (S)-2-Acetolactate [cytosol] + H+ [cytosol]. ALACt2r, no gene assigned.
- H+ [extracellular space] + Trimethylamine [extracellular space] <=> H+ [cytosol] + Trimethylamine [cytosol]. TMAt2, encoded by Mbar_A1504.
- H+ [extracellular space] + L-Valine [extracellular space] <=> H+ [cytosol] + L-Valine [cytosol]. L valine reversible transport via proton symport, encoded by Mbar_A2616 and Mbar_A2617.
- ATP [cytosol] + H2O [cytosol] + H+ [cytosol] => ADP [cytosol] + 2 H+ [extracellular space] + Phosphate [cytosol]. H+-exporting ATPase (EC 3.6.3.6), encoded by Mbar_A2778 or Mbar_A2777.
- H+ [cytosol] + Indole 3 acetate [cytosol] <=> H+ [extracellular space] + Indole 3 acetate [extracellular space]. IND3ACt2r, no gene assigned.
- H+ [extracellular space] + L-Lysine [cytosol] <=> H+ [cytosol] + L-Lysine [extracellular space]. L lysine transport out via proton antiport reversible, encoded by Mbar_A2583 or Mbar_A3244.
- ATP [cytosol] + H2O [cytosol] + Mn2+ [extracellular space] => ADP [cytosol] + H+ [cytosol] + Mn2+ [cytosol] + Phosphate [cytosol]. Manganese transport via ABC system (EC 3.6.3.35), encoded by Mbar_A0995 and Mbar_A0993 and Mbar_A0996.
- ATP [cytosol] + H2O [cytosol] + Molybdate [extracellular space] => ADP [cytosol] + H+ [cytosol] + Molybdate [cytosol] + Phosphate [cytosol]. Molybdate transport via ABC system (EC 3.6.3.29), encoded by (Mbar_A1305 or Mbar_A1556) and (Mbar_A2559 or Mbar_A1557 or Mbar_A1306) and (Mbar_A1558 or Mbar_A2560 or Mbar_A1307) and Mbar_A1559.
- ATP [cytosol] + Glycine betaine [extracellular space] + H2O [cytosol] => ADP [cytosol] + Glycine betaine [cytosol] + H+ [cytosol] + Phosphate [cytosol]. Glycine betaine transport via ABC system, encoded by Mbar_A2378 and Mbar_A2376 and Mbar_A2377.
- H+ [extracellular space] + Potassium [extracellular space] => H+ [cytosol] + Potassium [cytosol]. Potassium reversible transport  via proton symport, encoded by Mbar_A3491.
- ATP [cytosol] + H2O [cytosol] + Thiamin [extracellular space] => ADP [cytosol] + H+ [cytosol] + Phosphate [cytosol] + Thiamin [cytosol]. Thiamine transport via ABC system, no gene assigned.
- 4-Hydroxyphenylacetate [extracellular space] + H+ [extracellular space] <=> 4-Hydroxyphenylacetate [cytosol] + H+ [cytosol]. Ydroxyphenylacetate transport in via proton symporter, no gene assigned.
- H+ [extracellular space] + Sulfite [extracellular space] <=> H+ [cytosol] + Sulfite [cytosol]. SO3t, no gene assigned.
- D-Gluconate [extracellular space] + H+ [extracellular space] <=> D-Gluconate [cytosol] + H+ [cytosol]. D-gluconate transport via proton symport, reversible, encoded by Mbar_A0991 or MBd3435.
- Dimethylamine [extracellular space] + H+ [extracellular space] <=> Dimethylamine [cytosol] + H+ [cytosol]. DMAt, encoded by Mbar_A0847 or Mbar_A0848.
- Unknown degradation product of cbl1 for adocbl-HBI synthesis [extracellular space] <=> Unknown degradation product of cbl1 for adocbl-HBI synthesis [cytosol]. UNK CBL1DEGt, no gene assigned.
- ATP [cytosol] + Fe3+ [extracellular space] + H2O [cytosol] => ADP [cytosol] + Fe3+ [cytosol] + H+ [cytosol] + Phosphate [cytosol]. Iron (III) transport via ABC system (EC 3.6.3.30), encoded by (Mbar_A2261 or Mbar_A2398 or Mbar_A1173 or Mbar_A2393) and (Mbar_A2267 or Mbar_A2397 or Mbar_A2262 or Mbar_A2394 or Mbar_A1172) and (Mbar_A1174 or Mbar_A2263 or Mbar_A2395 or Mbar_A2396).
- ATP [cytosol] + Cadmium [extracellular space] + H2O [cytosol] => ADP [cytosol] + Cadmium [cytosol] + H+ [cytosol] + Phosphate [cytosol]. CD2abc2 (EC 3.6.3.46), encoded by Mbar_A0343.
- ATP [cytosol] + Cadmium [cytosol] + H2O [cytosol] => ADP [cytosol] + Cadmium [extracellular space] + H+ [cytosol] + Phosphate [cytosol]. Cadmium transport out via ABC system (EC 3.6.3.3, 3.6.3.46), encoded by Mbar_A0343.
- Nickel [cytosol] <=> Nickel [extracellular space]. Nickel transport in/out via permease(noH+), encoded by Mbar_A2983.
- ATP [cytosol] + H2O [cytosol] + Nickel [extracellular space] => ADP [cytosol] + H+ [cytosol] + Nickel [cytosol] + Phosphate [cytosol]. Nickel transport via ABC system (EC 3.6.3.24), encoded by Mbar_A0470 and Mbar_A0473 and Mbar_A0471 and Mbar_A0469 and Mbar_A0472.
- Magnesium [cytosol] <=> Magnesium [extracellular space]. Magnesium transport in/out via permease (no H+), encoded by Mbar_A2809 or Mbar_A2810 or Mbar_A2983.
- ATP [cytosol] + H2O [cytosol] + Magnesium [extracellular space] => ADP [cytosol] + H+ [cytosol] + Magnesium [cytosol] + Phosphate [cytosol]. Magnesium transport via ABC system (EC 3.6.3.2), encoded by Mbar_A2103.
- ATP [cytosol] + Co2+ [extracellular space] + H2O [cytosol] => ADP [cytosol] + Co2+ [cytosol] + H+ [cytosol] + Phosphate [cytosol]. Cobalt transport via ABC system, encoded by (Mbar_A2146 and Mbar_A2149 and Mbar_A2148) or (Mbar_A1218 and Mbar_A1217 and Mbar_A1219).
- Co2+ [cytosol] <=> Co2+ [extracellular space]. Cobalt (Co+2) transport via diffusion (extracellular to cytoplasm), encoded by Mbar_A2983 or Mbar_A2810 or Mbar_A2809.
- ATP [cytosol] + Cu2+ [extracellular space] + H2O [cytosol] => ADP [cytosol] + Cu2+ [cytosol] + H+ [cytosol] + Phosphate [cytosol]. Copper transport via ABC system (EC 3.6.3.4), encoded by Mbar_A0708.
- ATP [cytosol] + Cu2+ [cytosol] + H2O [cytosol] => ADP [cytosol] + Cu2+ [extracellular space] + H+ [cytosol] + Phosphate [cytosol]. Copper export via ATPase (EC 3.6.3, 3.6.3.4), encoded by Mbar_A0818 or Mbar_A1889.

Genes: Mbar_A0186, Mbar_A0187, Mbar_A0343, Mbar_A0995, Mbar_A0993, Mbar_A0996, Mbar_A0847, Mbar_A0848, Mbar_A2616, Mbar_A2617, Mbar_A1556, Mbar_A1305, Mbar_A1557, Mbar_A2559, Mbar_A1306, Mbar_A1558, Mbar_A1307, Mbar_A2560, Mbar_A1559, Mbar_A2983, Mbar_A2518, Mbar_A2809, Mbar_A2810, Mbar_A0589, Mbar_A1452, Mbar_A2378, Mbar_A2376, Mbar_A2377, Mbar_A2146, Mbar_A2149, Mbar_A2148, Mbar_A1218, Mbar_A1217, Mbar_A1219, Mbar_A1778, Mbar_A1781, Mbar_A1779, Mbar_A1780, Mbar_A0708, Mbar_A1823, Mbar_A2221, Mbar_A1869, Mbar_A0466, Mbar_A1871, Mbar_A1868, Mbar_A1870, Mbar_A0467, Mbar_A0465, Mbar_A1872, Mbar_A1053, Mbar_A0470, Mbar_A0473, Mbar_A0471, Mbar_A0469, Mbar_A0472, Mbar_A1504, Mbar_A2103, Mbar_A2778, Mbar_A2777, Mbar_A2583, Mbar_A3244, Mbar_A0818, Mbar_A1889, Mbar_A3491, Mbar_A0669, Mbar_A1651, Mbar_A3423, Mbar_A3429, Mbar_A0991, MBd3435, Mbar_A2261, Mbar_A2398, Mbar_A1173, Mbar_A2393, Mbar_A2267, Mbar_A2397, Mbar_A2262, Mbar_A2394, Mbar_A1172, Mbar_A1174, Mbar_A2263, Mbar_A2395, Mbar_A2396

Subsystem: Transport